A KEGG organism pathway
Organism: Dehalogenimonas sp. WBC-2 (Prokaryotes > Bacteria > Chloroflexota > Dehalogenimonas) (part 2 of 4)
Projected from a reference pathway through KEGG orthologs, so not all of it need apply to this organism.

[Reaction sequence 19]
(6) 5-Amino-6-(1-D-ribitylamino)uracil + L-3,4-Dihydroxybutan-2-one 4-phosphate <=> 6,7-Dimethyl-8-(D-ribityl)lumazine. 5-Amino-6-(1-D-ribitylamino)uracil + L-3,4-Dihydroxybutan-2-one 4-phosphate <=> 6,7-Dimethyl-8-(D-ribityl)lumazine + 2 H2O + Orthophosphate (R04457, EC 2.5.1.78). Catalysed by 6,7-dimethyl-8-ribityllumazine synthase: DGWBC_0642.
(7) 6,7-Dimethyl-8-(D-ribityl)lumazine <=> Riboflavin. 2 6,7-Dimethyl-8-(D-ribityl)lumazine <=> Riboflavin + 5-Amino-6-(1-D-ribitylamino)uracil (R00066, EC 2.5.1.9). Catalysed by riboflavin synthase: DGWBC_0644.
(8) Riboflavin <=> FMN. ATP + Riboflavin <=> ADP + FMN (R00549, EC 2.7.1.26). Catalysed by riboflavin kinase / FMN adenylyltransferase: DGWBC_1095.
(9) FMN <=> FAD. ATP + FMN <=> Diphosphate + FAD (R00161, EC 2.7.7.2). Catalysed by riboflavin kinase / FMN adenylyltransferase: DGWBC_1095.

[Reaction sequence 20 (genes listed for only part of it)]
(1) 5-Phospho-alpha-D-ribose 1-diphosphate <=> 1-(5-Phospho-D-ribosyl)-ATP. 1-(5-Phospho-D-ribosyl)-ATP + Diphosphate <=> ATP + 5-Phospho-alpha-D-ribose 1-diphosphate (R01071, EC 2.4.2.17). Catalysed by ATP phosphoribosyltransferase: DGWBC_0780.
(2) 1-(5-Phospho-D-ribosyl)-ATP <=> Phosphoribosyl-AMP. Reaction R04035. No gene is listed for this step.
(3) Phosphoribosyl-AMP <=> 5-(5-Phospho-D-ribosylaminoformimino)-1-(5-phosphoribosyl)-imidazole-4-carboxamide. Phosphoribosyl-AMP + H2O <=> 5-(5-Phospho-D-ribosylaminoformimino)-1-(5-phosphoribosyl)-imidazole-4-carboxamide (R04037, EC 3.5.4.19). Catalysed by phosphoribosyl-AMP cyclohydrolase: DGWBC_1367.
(4) 5-(5-Phospho-D-ribosylaminoformimino)-1-(5-phosphoribosyl)-imidazole-4-carboxamide <=> N-(5'-Phospho-D-1'-ribulosylformimino)-5-amino-1-(5''-phospho-D-ribosyl)-4-imidazolecarboxamide (R04640, EC 5.3.1.16). Catalysed by phosphoribosylformimino-5-aminoimidazole carboxamide ribotide isomerase: DGWBC_1366.
(5) N-(5'-Phospho-D-1'-ribulosylformimino)-5-amino-1-(5''-phospho-D-ribosyl)-4-imidazolecarboxamide <=> D-erythro-1-(Imidazol-4-yl)glycerol 3-phosphate. N-(5'-Phospho-D-1'-ribulosylformimino)-5-amino-1-(5''-phospho-D-ribosyl)-4-imidazolecarboxamide + L-Glutamine <=> D-erythro-1-(Imidazol-4-yl)glycerol 3-phosphate + 1-(5'-Phosphoribosyl)-5-amino-4-imidazolecarboxamide + L-Glutamate (R04558, EC 4.3.2.10). Catalysed by imidazole glycerol-phosphate synthase subunit HisF: DGWBC_0691; imidazole glycerol-phosphate synthase subunit HisH: DGWBC_0688.
(6) D-erythro-1-(Imidazol-4-yl)glycerol 3-phosphate <=> 3-(Imidazol-4-yl)-2-oxopropyl phosphate. D-erythro-1-(Imidazol-4-yl)glycerol 3-phosphate <=> 3-(Imidazol-4-yl)-2-oxopropyl phosphate + H2O (R03457, EC 4.2.1.19). Catalysed by imidazoleglycerol-phosphate dehydratase: DGWBC_0783.
(7) 3-(Imidazol-4-yl)-2-oxopropyl phosphate <=> L-Histidinol phosphate. L-Histidinol phosphate + 2-Oxoglutarate <=> 3-(Imidazol-4-yl)-2-oxopropyl phosphate + L-Glutamate (R03243, EC 2.6.1.9). Catalysed by histidinol-phosphate aminotransferase: DGWBC_0782.
(8) L-Histidinol phosphate <=> L-Histidinol. Reaction R03013. No gene is listed for this step.
(9) L-Histidinol <=> L-Histidinal. L-Histidinol + NAD+ <=> L-Histidinal + NADH + H+ (R03012, EC 1.1.1.23). Catalysed by histidinol dehydrogenase: DGWBC_0781.
(10) L-Histidinal <=> L-Histidine. L-Histidinal + H2O + NAD+ <=> L-Histidine + NADH + H+ (R01163, EC 1.1.1.23). Catalysed by histidinol dehydrogenase: DGWBC_0781.

[Reaction sequence 21]
(1) ADP <=> dADP. dADP + Thioredoxin disulfide + H2O <=> Thioredoxin + ADP (R02017, EC 1.17.4.1). Catalysed by ribonucleoside-diphosphate reductase alpha chain: DGWBC_0296, DGWBC_0410, DGWBC_1571, DGWBC_1642, DGWBC_1745.
(2) dADP <=> dATP. ATP + dADP <=> ADP + dATP (R01137, EC 2.7.4.6). Catalysed by nucleoside-diphosphate kinase: DGWBC_1472.
(3) New starting compound: GDP <=> dGDP. dGDP + Thioredoxin disulfide + H2O <=> GDP + Thioredoxin (R02019, EC 1.17.4.1). Catalysed by ribonucleoside-diphosphate reductase alpha chain: DGWBC_0296, DGWBC_0410, DGWBC_1571, DGWBC_1642, DGWBC_1745.
(4) dGDP <=> dGTP. ATP + dGDP <=> ADP + dGTP (R01857, EC 2.7.4.6). Catalysed by nucleoside-diphosphate kinase: DGWBC_1472.
(5) New starting compound: CDP <=> dCDP. dCDP + Thioredoxin disulfide + H2O <=> Thioredoxin + CDP (R02024, EC 1.17.4.1). Catalysed by ribonucleoside-diphosphate reductase alpha chain: DGWBC_0296, DGWBC_0410, DGWBC_1571, DGWBC_1642, DGWBC_1745.
(6) dCDP <=> dCTP. ATP + dCDP <=> ADP + dCTP (R02326, EC 2.7.4.6). Catalysed by nucleoside-diphosphate kinase: DGWBC_1472.
(7) New starting compound: UDP <=> dUDP. dUDP + Thioredoxin disulfide + H2O <=> Thioredoxin + UDP (R02018, EC 1.17.4.1). Catalysed by ribonucleoside-diphosphate reductase alpha chain: DGWBC_0296, DGWBC_0410, DGWBC_1571, DGWBC_1642, DGWBC_1745.
(8) dUDP <=> dUTP. ATP + dUDP <=> ADP + dUTP (R02331, EC 2.7.4.6). Catalysed by nucleoside-diphosphate kinase: DGWBC_1472.

[Reaction sequence 22]
(1) CO2 <=> CO. CO + H2O + 2 Oxidized ferredoxin <=> CO2 + 2 Reduced ferredoxin + 2 H+ (R07157, EC 1.2.7.4). Catalysed by anaerobic carbon-monoxide dehydrogenase iron sulfur subunit: cooF (DGWBC_0687).
(2) From the substrate of step 1: CO2 <=> Formate. Formate + NADP+ <=> CO2 + NADPH + H+ (R00134, EC 1.17.1.10). Catalysed by formate dehydrogenase (NADP+) beta subunit: DGWBC_1766.
(3) Formate + Tetrahydrofolate <=> 10-Formyltetrahydrofolate. Reaction R00943 (DGWBC_1381), as in step 4 of reaction sequence 12.
(4) 10-Formyltetrahydrofolate <=> 5,10-Methenyltetrahydrofolate. Reaction R01655 (DGWBC_1384), as in step 3 of reaction sequence 12.
(5) 5,10-Methenyltetrahydrofolate <=> 5,10-Methylenetetrahydrofolate. Reaction R01220 (DGWBC_1384), as in step 2 of reaction sequence 12.
(6) 5,10-Methylenetetrahydrofolate <=> 5-Methyltetrahydrofolate. 5-Methyltetrahydrofolate + NAD+ <=> 5,10-Methylenetetrahydrofolate + NADH + H+ (R07168, EC 1.5.1.54). Catalysed by methylenetetrahydrofolate reductase (NADH): DGWBC_1719.
(7) CO + 5-Methyltetrahydrofolate => Tetrahydrofolate + Acetyl-CoA. 5-Methyltetrahydrofolate + Co(I) corrinoid protein + H+ <=> Methyl-Co(III) corrinoid protein + Tetrahydrofolate (R02289, EC 2.1.1.258). Catalysed by 5-methyltetrahydrofolate corrinoid/iron sulfur protein methyltransferase: DGWBC_1388. Then: Acetyl-CoA + Co(I) corrinoid protein + H+ <=> CO + Methyl-Co(III) corrinoid protein + CoA (R08433, EC 2.3.1.169). Catalysed by acetyl-CoA synthase: DGWBC_1386. Alternatively: Tetrahydrofolate + Acetyl-CoA <=> 5-Methyltetrahydrofolate + CoA + CO (R10243, EC 2.1.1.258, 2.3.1.169). Catalysed by acetyl-CoA decarbonylase/synthase, CODH/ACS complex subunit gamma: DGWBC_1387; acetyl-CoA synthase: DGWBC_1386; 5-methyltetrahydrofolate corrinoid/iron sulfur protein methyltransferase: DGWBC_1388.

[Reaction sequence 23 (genes listed for only part of it)]
(1) D-Glyceraldehyde 3-phosphate + Pyruvate <=> 1-Deoxy-D-xylulose 5-phosphate. Pyruvate + D-Glyceraldehyde 3-phosphate <=> 1-Deoxy-D-xylulose 5-phosphate + CO2 (R05636, EC 2.2.1.7). Catalysed by 1-deoxy-D-xylulose-5-phosphate synthase: DGWBC_0849.
(2) 1-Deoxy-D-xylulose 5-phosphate <=> 2-C-Methyl-D-erythritol 4-phosphate. 2-C-Methyl-D-erythritol 4-phosphate + NADP+ <=> 1-Deoxy-D-xylulose 5-phosphate + NADPH + H+ (R05688, EC 1.1.1.267). Catalysed by 1-deoxy-D-xylulose-5-phosphate reductoisomerase: DGWBC_0343.
(3) 2-C-Methyl-D-erythritol 4-phosphate <=> 4-(Cytidine 5'-diphospho)-2-C-methyl-D-erythritol. 2-C-Methyl-D-erythritol 4-phosphate + CTP <=> 4-(Cytidine 5'-diphospho)-2-C-methyl-D-erythritol + Diphosphate (R05633, EC 2.7.7.60). Catalysed by 2-C-methyl-D-erythritol 4-phosphate cytidylyltransferase: DGWBC_0093.
(4) 4-(Cytidine 5'-diphospho)-2-C-methyl-D-erythritol <=> 2-Phospho-4-(cytidine 5'-diphospho)-2-C-methyl-D-erythritol. 4-(Cytidine 5'-diphospho)-2-C-methyl-D-erythritol + ATP <=> 2-Phospho-4-(cytidine 5'-diphospho)-2-C-methyl-D-erythritol + ADP (R05634, EC 2.7.1.148). Catalysed by 4-diphosphocytidyl-2-C-methyl-D-erythritol kinase: DGWBC_1626.
(5) 2-Phospho-4-(cytidine 5'-diphospho)-2-C-methyl-D-erythritol <=> 2-C-Methyl-D-erythritol 2,4-cyclodiphosphate. 2-Phospho-4-(cytidine 5'-diphospho)-2-C-methyl-D-erythritol <=> 2-C-Methyl-D-erythritol 2,4-cyclodiphosphate + CMP (R05637, EC 4.6.1.12). Catalysed by 2-C-methyl-D-erythritol 2,4-cyclodiphosphate synthase: DGWBC_0092.
(6) 2-C-Methyl-D-erythritol 2,4-cyclodiphosphate <=> 1-Hydroxy-2-methyl-2-butenyl 4-diphosphate. 2-C-Methyl-D-erythritol 2,4-cyclodiphosphate + 2 Reduced ferredoxin <=> 1-Hydroxy-2-methyl-2-butenyl 4-diphosphate + H2O + 2 Oxidized ferredoxin (R08689, EC 1.17.7.1). Catalysed by (E)-4-hydroxy-3-methylbut-2-enyl-diphosphate synthase: DGWBC_0340. Alternatively: 1-Hydroxy-2-methyl-2-butenyl 4-diphosphate + H2O + Oxidized flavodoxin <=> 2-C-Methyl-D-erythritol 2,4-cyclodiphosphate + Reduced flavodoxin (R10859, EC 1.17.7.3). Catalysed by (E)-4-hydroxy-3-methylbut-2-enyl-diphosphate synthase: DGWBC_0340.
(7) 1-Hydroxy-2-methyl-2-butenyl 4-diphosphate <=> Isopentenyl diphosphate. 1-Hydroxy-2-methyl-2-butenyl 4-diphosphate + 2 Reduced ferredoxin + 2 H+ <=> Isopentenyl diphosphate + 2 Oxidized ferredoxin + H2O (R05884, EC 1.17.7.4). Catalysed by 4-hydroxy-3-methylbut-2-en-1-yl diphosphate reductase: DGWBC_1239.
(8) Isopentenyl diphosphate <=> Dimethylallyl diphosphate. Reaction R01123. No gene is listed for this step.

[Reaction sequence 24]
(1) UDP <=> dUDP. Reaction R02018 (DGWBC_0296, DGWBC_0410, DGWBC_1571, DGWBC_1642, DGWBC_1745), as in step 7 of reaction sequence 21.
(2) dUDP <=> dUTP. Reaction R02331 (DGWBC_1472), as in step 8 of reaction sequence 21.
(3) dUTP <=> dUMP. dUTP + H2O <=> dUMP + Diphosphate (R02100, EC 3.6.1.23). Catalysed by dUTP diphosphatase: DGWBC_1493.
(4) dUMP <=> dTMP. dUMP + 5,10-Methylenetetrahydrofolate <=> Dihydrofolate + dTMP (R02101, EC 2.1.1.45). Catalysed by thymidylate synthase: DGWBC_0805. Alternatively: 5,10-Methylenetetrahydrofolate + dUMP + NADPH + H+ <=> Tetrahydrofolate + dTMP + NADP+ (R06613, EC 2.1.1.148). Catalysed by thymidylate synthase (FAD): DGWBC_0437.
(5) dTMP <=> dTDP. ATP + dTMP <=> ADP + dTDP (R02094, EC 2.7.4.9). Catalysed by dTMP kinase: DGWBC_1070.
(6) dTDP <=> dTTP. ATP + dTDP <=> ADP + dTTP (R02093, EC 2.7.4.6). Catalysed by nucleoside-diphosphate kinase: DGWBC_1472.

[Reaction sequence 25 (genes listed for only part of it)]
(1) Phosphoenolpyruvate + D-Erythrose 4-phosphate <=> 2-Dehydro-3-deoxy-D-arabino-heptonate 7-phosphate. Phosphoenolpyruvate + D-Erythrose 4-phosphate + H2O <=> 2-Dehydro-3-deoxy-D-arabino-heptonate 7-phosphate + Orthophosphate (R01826, EC 2.5.1.54). Catalysed by 3-deoxy-7-phosphoheptulonate synthase: DGWBC_0360, DGWBC_0475.
(2) 2-Dehydro-3-deoxy-D-arabino-heptonate 7-phosphate <=> 3-Dehydroquinate. 2-Dehydro-3-deoxy-D-arabino-heptonate 7-phosphate <=> 3-Dehydroquinate + Orthophosphate (R03083, EC 4.2.3.4). Catalysed by 3-dehydroquinate synthase: DGWBC_0262, DGWBC_0474.
(3) 3-Dehydroquinate <=> 3-Dehydroshikimate. 3-Dehydroquinate <=> 3-Dehydroshikimate + H2O (R03084, EC 4.2.1.10). Catalysed by 3-dehydroquinate dehydratase I: DGWBC_0473.
(4) 3-Dehydroshikimate <=> Shikimate. Reaction R02413. No gene is listed for this step.
(5) Shikimate <=> Shikimate 3-phosphate. ATP + Shikimate <=> ADP + Shikimate 3-phosphate (R02412, EC 2.7.1.71). Catalysed by shikimate kinase: DGWBC_0471.
(6) Shikimate 3-phosphate <=> 5-O-(1-Carboxyvinyl)-3-phosphoshikimate. Phosphoenolpyruvate + Shikimate 3-phosphate <=> Orthophosphate + 5-O-(1-Carboxyvinyl)-3-phosphoshikimate (R03460, EC 2.5.1.19). Catalysed by 3-phosphoshikimate 1-carboxyvinyltransferase: DGWBC_0470.
(7) 5-O-(1-Carboxyvinyl)-3-phosphoshikimate <=> Chorismate. 5-O-(1-Carboxyvinyl)-3-phosphoshikimate <=> Chorismate + Orthophosphate (R01714, EC 4.2.3.5). Catalysed by chorismate synthase: DGWBC_0469.

[Reaction sequence 26]
(1) L-Glutamine <=> Carbamoyl phosphate. 2 ATP + L-Glutamine + HCO3- + H2O <=> 2 ADP + Orthophosphate + L-Glutamate + Carbamoyl phosphate (R00575, EC 6.3.5.5). Catalysed by carbamoyl-phosphate synthase large subunit: DGWBC_1187; carbamoyl-phosphate synthase small subunit: DGWBC_1186.
(2) Carbamoyl phosphate <=> N-Carbamoyl-L-aspartate. Carbamoyl phosphate + L-Aspartate <=> Orthophosphate + N-Carbamoyl-L-aspartate (R01397, EC 2.1.3.2). Catalysed by aspartate carbamoyltransferase catalytic subunit: DGWBC_1184.
(3) N-Carbamoyl-L-aspartate <=> (S)-Dihydroorotate. (S)-Dihydroorotate + H2O <=> N-Carbamoyl-L-aspartate (R01993, EC 3.5.2.3). Catalysed by dihydroorotase: DGWBC_1185.
(4) (S)-Dihydroorotate <=> Orotate. (S)-Dihydroorotate + NAD+ <=> Orotate + H+ + NADH (R01869, EC 1.3.1.14). Catalysed by dihydroorotate dehydrogenase electron transfer subunit: DGWBC_1188; dihydroorotate dehydrogenase (NAD+) catalytic subunit: DGWBC_0162.
(5) Orotate + 5-Phospho-alpha-D-ribose 1-diphosphate <=> Orotidine 5'-phosphate. Orotidine 5'-phosphate + Diphosphate <=> Orotate + 5-Phospho-alpha-D-ribose 1-diphosphate (R01870, EC 2.4.2.10). Catalysed by orotate phosphoribosyltransferase: DGWBC_0559.
(6) Orotidine 5'-phosphate <=> UMP. Orotidine 5'-phosphate <=> UMP + CO2 (R00965, EC 4.1.1.23). Catalysed by orotidine-5'-phosphate decarboxylase: DGWBC_0003.

[Reaction sequence 27 (genes listed for only part of it)]
(1) L-Aspartate <=> 4-Phospho-L-aspartate. Reaction R00480 (DGWBC_0149), as in step 1 of reaction sequence 3.
(2) 4-Phospho-L-aspartate <=> L-Aspartate 4-semialdehyde. Reaction R02291 (DGWBC_1108), as in step 2 of reaction sequence 3.
(3) L-Aspartate 4-semialdehyde <=> L-Homoserine. L-Homoserine + NAD+ <=> L-Aspartate 4-semialdehyde + NADH + H+ (R01773, EC 1.1.1.3). Catalysed by homoserine dehydrogenase: DGWBC_0661. Alternatively: L-Homoserine + NADP+ <=> L-Aspartate 4-semialdehyde + NADPH + H+ (R01775, EC 1.1.1.3). Catalysed by homoserine dehydrogenase: DGWBC_0661.
(4) L-Homoserine <=> O-Succinyl-L-homoserine. Succinyl-CoA + L-Homoserine <=> CoA + O-Succinyl-L-homoserine (R01777, EC 2.3.1.46). Catalysed by homoserine O-acetyltransferase/O-succinyltransferase: DGWBC_0011.
(5) O-Succinyl-L-homoserine <=> L-Cystathionine. Reaction R03260. No gene is listed for this step.
(6) From the product of step 3: L-Homoserine <=> O-Phospho-L-homoserine. Reaction R01771. No gene is listed for this step.
(7) O-Phospho-L-homoserine <=> L-Cystathionine. Reaction R13363. No gene is listed for this step.
(8) L-Cystathionine <=> L-Homocysteine. L-Cystathionine + H2O <=> L-Homocysteine + Ammonia + Pyruvate (R01286, EC 4.4.1.13). Catalysed by cysteine-S-conjugate beta-lyase: bsu_patB (DGWBC_1451).
(9) L-Homocysteine <=> L-Methionine. Reaction R00946 or R04405. No gene is listed for this step.

[Reaction sequence 28 (genes listed for only part of it)]
(1) Acetyl-CoA <=> Pyruvate. 2 Reduced ferredoxin + Acetyl-CoA + CO2 + 2 H+ <=> 2 Oxidized ferredoxin + Pyruvate + CoA (R01196, EC 1.2.7.1, 1.2.7.11). Catalysed by pyruvate ferredoxin oxidoreductase alpha subunit: DGWBC_1029; pyruvate ferredoxin oxidoreductase beta subunit: DGWBC_1028; pyruvate ferredoxin oxidoreductase delta subunit: DGWBC_1030; pyruvate ferredoxin oxidoreductase gamma subunit: DGWBC_1031; 2-oxoglutarate/2-oxoacid ferredoxin oxidoreductase subunit alpha: DGWBC_1276; 2-oxoglutarate/2-oxoacid ferredoxin oxidoreductase subunit beta: DGWBC_1275.
(2) Pyruvate <=> Oxaloacetate. ATP + Pyruvate + HCO3- <=> ADP + Orthophosphate + Oxaloacetate (R00344, EC 6.4.1.1). Catalysed by pyruvate carboxylase subunit A: DGWBC_0130; pyruvate carboxylase subunit B: DGWBC_1320.
(3) Oxaloacetate <=> (S)-Malate. (S)-Malate + NAD+ <=> Oxaloacetate + NADH + H+ (R00342, EC 1.1.1.37). Catalysed by malate dehydrogenase: DGWBC_1316.
(4) (S)-Malate <=> Fumarate. (S)-Malate <=> Fumarate + H2O (R01082, EC 4.2.1.2). Catalysed by fumarate hydratase subunit alpha: DGWBC_1314; fumarate hydratase subunit beta: DGWBC_1313.
(5) Fumarate <=> Succinate. Reaction R10660. No gene is listed for this step.
(6) Succinate <=> Succinyl-CoA. Reaction R00405. No gene is listed for this step.
(7) Succinyl-CoA <=> 2-Oxoglutarate. 2 Reduced ferredoxin + Succinyl-CoA + CO2 + 2 H+ <=> 2 Oxidized ferredoxin + 2-Oxoglutarate + CoA (R01197, EC 1.2.7.11, 1.2.7.3). Catalysed by 2-oxoglutarate/2-oxoacid ferredoxin oxidoreductase subunit alpha: DGWBC_1276; 2-oxoglutarate/2-oxoacid ferredoxin oxidoreductase subunit beta: DGWBC_1275.

[Reaction sequence 29 (genes listed for only part of it)]
(1) GTP <=> Formamidopyrimidine nucleoside triphosphate. GTP + H2O <=> Formamidopyrimidine nucleoside triphosphate (R00428, EC 3.5.4.16). Catalysed by GTP cyclohydrolase IA: DGWBC_0658.
(2) Formamidopyrimidine nucleoside triphosphate <=> 2,5-Diaminopyrimidine nucleoside triphosphate. Formamidopyrimidine nucleoside triphosphate + H2O <=> 2,5-Diaminopyrimidine nucleoside triphosphate + Formate (R05046, EC 3.5.4.16). Catalysed by GTP cyclohydrolase IA: DGWBC_0658.
(3) 2,5-Diaminopyrimidine nucleoside triphosphate <=> 2,5-Diamino-6-(5'-triphosphoryl-3',4'-trihydroxy-2'-oxopentyl)-amino-4-oxopyrimidine (R05048, EC 3.5.4.16). Catalysed by GTP cyclohydrolase IA: DGWBC_0658.
(4) 2,5-Diamino-6-(5'-triphosphoryl-3',4'-trihydroxy-2'-oxopentyl)-amino-4-oxopyrimidine <=> 7,8-Dihydroneopterin 3'-triphosphate. 7,8-Dihydroneopterin 3'-triphosphate + H2O <=> 2,5-Diamino-6-(5'-triphosphoryl-3',4'-trihydroxy-2'-oxopentyl)-amino-4-oxopyrimidine (R04639, EC 3.5.4.16). Catalysed by GTP cyclohydrolase IA: DGWBC_0658.
(5) 7,8-Dihydroneopterin 3'-triphosphate <=> 6-Pyruvoyltetrahydropterin. 7,8-Dihydroneopterin 3'-triphosphate <=> 6-Pyruvoyltetrahydropterin + Triphosphate (R04286, EC 4.2.3.12). Catalysed by 6-pyruvoyltetrahydropterin/6-carboxytetrahydropterin synthase: queD (DGWBC_0057).
(6) 6-Pyruvoyltetrahydropterin <=> Tetrahydrobiopterin. Reaction R08208. No gene is listed for this step.

[Reaction sequence 30 (genes listed for only part of it)]
(1) L-Aspartate <=> 4-Phospho-L-aspartate. Reaction R00480 (DGWBC_0149), as in step 1 of reaction sequence 3.
(2) 4-Phospho-L-aspartate <=> L-Aspartate 4-semialdehyde. Reaction R02291 (DGWBC_1108), as in step 2 of reaction sequence 3.
(3) L-Aspartate 4-semialdehyde <=> L-2,4-Diaminobutanoate. L-Glutamate + L-Aspartate 4-semialdehyde <=> 2-Oxoglutarate + L-2,4-Diaminobutanoate (R06977, EC 2.6.1.76). Catalysed by diaminobutyrate-2-oxoglutarate transaminase: DGWBC_0034.
(4) L-2,4-Diaminobutanoate <=> N(gamma)-Acetyldiaminobutyrate. L-2,4-Diaminobutanoate + Acetyl-CoA <=> N(gamma)-Acetyldiaminobutyrate + CoA (R06978, EC 2.3.1.178). Catalysed by L-2,4-diaminobutyric acid acetyltransferase: DGWBC_0033.
(5) N(gamma)-Acetyldiaminobutyrate <=> Ectoine. Reaction R06979. No gene is listed for this step.

[Reaction sequence 31 (genes listed for only part of it)]
(1) L-Valine <=> 3-Methyl-2-oxobutanoic acid. Reaction R01214 (DGWBC_0198), as in step 5 of reaction sequence 1.
(2) 3-Methyl-2-oxobutanoic acid <=> 2-Dehydropantoate. 5,10-Methylenetetrahydrofolate + 3-Methyl-2-oxobutanoic acid + H2O <=> Tetrahydrofolate + 2-Dehydropantoate (R01226, EC 2.1.2.11). Catalysed by 3-methyl-2-oxobutanoate hydroxymethyltransferase: DGWBC_1092.
(3) 2-Dehydropantoate <=> (R)-Pantoate. Reaction R02472. No gene is listed for this step.
(4) New starting compound: L-Aspartate <=> beta-Alanine. L-Aspartate <=> beta-Alanine + CO2 (R00489, EC 4.1.1.11). Catalysed by aspartate 1-decarboxylase: DGWBC_1091.
(5) (R)-Pantoate + beta-Alanine <=> Pantothenate. ATP + (R)-Pantoate + beta-Alanine <=> AMP + Diphosphate + Pantothenate (R02473, EC 6.3.2.1). Catalysed by pantoate--beta-alanine ligase: DGWBC_1093.

[Reaction sequence 32]
(1) Chorismate <=> Prephenate (R01715, EC 5.4.99.5). Catalysed by chorismate mutase / prephenate dehydratase: DGWBC_0468.
(2) Prephenate <=> 3-(4-Hydroxyphenyl)pyruvate. Prephenate + NAD+ <=> 3-(4-Hydroxyphenyl)pyruvate + CO2 + NADH + H+ (R01728, EC 1.3.1.12). Catalysed by prephenate dehydrogenase: DGWBC_0467.
(3) 3-(4-Hydroxyphenyl)pyruvate <=> L-Tyrosine. L-Tyrosine + 2-Oxoglutarate <=> 3-(4-Hydroxyphenyl)pyruvate + L-Glutamate (R00734, EC 2.6.1.9). Catalysed by histidinol-phosphate aminotransferase: DGWBC_0782.

[Reaction sequence 33 (genes listed for only part of it)]
(1) Pyruvate <=> (R)-2-Methylmalate. Reaction R07399. No gene is listed for this step.
(2) (R)-2-Methylmalate <=> 2-Methylmaleate. (R)-2-Methylmalate <=> 2-Methylmaleate + H2O (R03896, EC 4.2.1.35). Catalysed by 3-isopropylmalate/(R)-2-methylmalate dehydratase large subunit: DGWBC_0799, DGWBC_1319; 3-isopropylmalate/(R)-2-methylmalate dehydratase small subunit: DGWBC_0800, DGWBC_1318.
(3) 2-Methylmaleate <=> D-erythro-3-Methylmalate. 2-Methylmaleate + H2O <=> D-erythro-3-Methylmalate (R03898, EC 4.2.1.35). Catalysed by 3-isopropylmalate/(R)-2-methylmalate dehydratase large subunit: DGWBC_0799, DGWBC_1319; 3-isopropylmalate/(R)-2-methylmalate dehydratase small subunit: DGWBC_0800, DGWBC_1318.
(4) D-erythro-3-Methylmalate <=> 2-Oxobutanoate. 2-Oxobutanoate + CO2 + NADH + H+ <=> D-erythro-3-Methylmalate + NAD+ (R00994, EC 1.1.1.85). Catalysed by 3-isopropylmalate dehydrogenase: DGWBC_0801.

[Reaction sequence 34 (genes listed for only part of it)]
(1) Glycine + NAD+ <=> ADP-5-ethyl-4-methylthiazole-2-carboxylate. Reaction R12026. No gene is listed for this step.
(2) ADP-5-ethyl-4-methylthiazole-2-carboxylate <=> 2-(2-Carboxy-4-methylthiazol-5-yl)ethyl phosphate. Reaction R10711. No gene is listed for this step.
(3) New starting compound: Aminoimidazole ribotide <=> 4-Amino-2-methyl-5-(phosphooxymethyl)pyrimidine. Aminoimidazole ribotide + S-Adenosyl-L-methionine <=> 4-Amino-2-methyl-5-(phosphooxymethyl)pyrimidine + 5'-Deoxyadenosine + L-Methionine + Formate + CO (R03472, EC 4.1.99.17). Catalysed by phosphomethylpyrimidine synthase: thiC (DGWBC_1067).
(4) 4-Amino-2-methyl-5-(phosphooxymethyl)pyrimidine <=> 4-Amino-5-hydroxymethyl-2-methylpyrimidine diphosphate. Reaction R04509. No gene is listed for this step.
(5) 4-Amino-5-hydroxymethyl-2-methylpyrimidine diphosphate + 2-(2-Carboxy-4-methylthiazol-5-yl)ethyl phosphate <=> Thiamin monophosphate. 4-Amino-5-hydroxymethyl-2-methylpyrimidine diphosphate + 2-(2-Carboxy-4-methylthiazol-5-yl)ethyl phosphate <=> Thiamin monophosphate + Diphosphate + CO2 (R10712, EC 2.5.1.3). Catalysed by thiamine-phosphate pyrophosphorylase: DGWBC_0446, DGWBC_1073.
(6) Thiamin monophosphate <=> Thiamin diphosphate. ATP + Thiamin monophosphate <=> ADP + Thiamin diphosphate (R00617, EC 2.7.4.16). Catalysed by thiamine-monophosphate kinase: DGWBC_1475.

[Reaction sequence 35 (genes listed for only part of it)]
(1) UDP-N-acetyl-alpha-D-glucosamine <=> UDP-N-acetyl-2-amino-2-deoxy-D-glucuronate. UDP-N-acetyl-alpha-D-glucosamine + 2 NAD+ + H2O <=> UDP-N-acetyl-2-amino-2-deoxy-D-glucuronate + 2 NADH + 2 H+ (R00421, EC 1.1.1.136). Catalysed by UDP-N-acetyl-D-glucosamine dehydrogenase: DGWBC_0893.
(2) UDP-N-acetyl-2-amino-2-deoxy-D-glucuronate <=> UDP-2-acetamido-2-deoxy-alpha-D-ribo-hex-3-uluronate. Reaction R10140. No gene is listed for this step.
(3) UDP-2-acetamido-2-deoxy-alpha-D-ribo-hex-3-uluronate <=> UDP-2-acetamido-3-amino-2,3-dideoxy-alpha-D-glucuronate. Reaction R10141. No gene is listed for this step.
(4) UDP-2-acetamido-3-amino-2,3-dideoxy-alpha-D-glucuronate <=> UDP-2,3-diacetamido-2,3-dideoxy-alpha-D-glucuronate. Acetyl-CoA + UDP-2-acetamido-3-amino-2,3-dideoxy-alpha-D-glucuronate <=> CoA + UDP-2,3-diacetamido-2,3-dideoxy-alpha-D-glucuronate (R10100, EC 2.3.1.201). Catalysed by UDP-2-acetamido-3-amino-2,3-dideoxy-glucuronate N-acetyltransferase: DGWBC_0895.
(5) UDP-2,3-diacetamido-2,3-dideoxy-alpha-D-glucuronate <=> UDP-2,3-diacetamido-2,3-dideoxy-alpha-D-mannuronate (R09600, EC 5.1.3.23). Catalysed by UDP-GlcNAc3NAcA epimerase: DGWBC_0899.

[Reaction sequence 36 (genes listed for only part of it)]
(1) L-Methionine <=> S-Adenosyl-L-methionine. Orthophosphate + Diphosphate + S-Adenosyl-L-methionine <=> ATP + L-Methionine + H2O (R00177, EC 2.5.1.6). Catalysed by S-adenosylmethionine synthetase: DGWBC_0515, DGWBC_0613.
(2) S-Adenosyl-L-methionine <=> S-Adenosyl-L-homocysteine. Reaction R04858. No gene is listed for this step.
(3) S-Adenosyl-L-homocysteine <=> L-Homocysteine. S-Adenosyl-L-homocysteine + H2O <=> Adenosine + L-Homocysteine (R00192, EC 3.13.2.1). Catalysed by adenosylhomocysteinase: DGWBC_0516.
(4) L-Serine + L-Homocysteine <=> L-Cystathionine. Reaction R01290. No gene is listed for this step.

[Reaction sequence 37 (genes listed for only part of it)]
(1) Oxaloacetate + Acetyl-CoA <=> Citrate. Citrate + CoA <=> Acetyl-CoA + H2O + Oxaloacetate (R00351, EC 2.3.3.3). Catalysed by citrate (Re)-synthase: DGWBC_1793.
(2) Citrate <=> Isocitrate. Reaction R01325 then R01900 or R01324. No gene is listed for this step.
(3) Isocitrate <=> 2-Oxoglutarate. Isocitrate + NAD+ <=> 2-Oxoglutarate + CO2 + NADH + H+ (R00709, EC 1.1.1.41). Catalysed by isocitrate dehydrogenase (NAD+): DGWBC_1317.

[Reaction sequence 38 (genes listed for only part of it)]
(1) L-Glutamate <=> L-Glutamyl 5-phosphate. ATP + L-Glutamate <=> ADP + L-Glutamyl 5-phosphate (R00239, EC 2.7.2.11). Catalysed by glutamate 5-kinase: DGWBC_1224.
(2) L-Glutamyl 5-phosphate <=> L-Glutamate 5-semialdehyde. Reaction R03313. No gene is listed for this step.
(3) L-Glutamate 5-semialdehyde <=> (S)-1-Pyrroline-5-carboxylate. L-Glutamate 5-semialdehyde <=> (S)-1-Pyrroline-5-carboxylate + H2O (R03314). Non-enzymatic.
(4) (S)-1-Pyrroline-5-carboxylate <=> L-Proline. L-Proline + NADP+ <=> (S)-1-Pyrroline-5-carboxylate + NADPH + H+ (R01251, EC 1.5.1.2). Catalysed by pyrroline-5-carboxylate reductase: DGWBC_1536.

[Reaction sequence 39 (genes listed for only part of it)]
(1) D-Fructose 6-phosphate <=> D-Mannose 6-phosphate. D-Mannose 6-phosphate <=> D-Fructose 6-phosphate (R00772, EC 5.3.1.8). Catalysed by glucose/mannose-6-phosphate isomerase: DGWBC_0513.
(2) D-Mannose 6-phosphate <=> D-Mannose 1-phosphate. Reaction R01818. No gene is listed for this step.
(3) D-Mannose 1-phosphate <=> GDP-mannose. GTP + D-Mannose 1-phosphate <=> Diphosphate + GDP-mannose (R00885, EC 2.7.7.13). Catalysed by mannose-1-phosphate guanylyltransferase: DGWBC_0673.

[Further reactions]
- Acetyl-[acyl-carrier protein] + Malonyl-[acyl-carrier protein] <=> Acetoacetyl-[acp]. Acetyl-[acyl-carrier protein] + Malonyl-[acyl-carrier protein] <=> Acetoacetyl-[acp] + CO2 + Acyl-carrier protein (R04355, EC 2.3.1.179). Catalysed by 3-oxoacyl-[acyl-carrier-protein] synthase II: DGWBC_1013.
- Acetoacetyl-[acp] <=> (3R)-3-Hydroxybutanoyl-[acyl-carrier protein]. (3R)-3-Hydroxybutanoyl-[acyl-carrier protein] + NADP+ <=> Acetoacetyl-[acp] + NADPH + H+ (R04533, EC 1.1.1.100). Catalysed by 3-oxoacyl-[acyl-carrier protein] reductase: DGWBC_1219.

Name of this pathway: Metabolic pathways - Dehalogenimonas sp. WBC-2
KEGG pathway dew01100
